Redox cofactors in an organism or community that the file does not name
Subsystem of Model Exported from COBRA Toolbox (emilpaulitz/PCM), a genome-scale metabolic model of an organism or community that the file does not name. It holds 3 reactions and 2 genes.

1. Alternative NAD(P)H-ubiquinone oxidoreductase C1 (AOX4_h), EC 1.10.3.11
   O2, oxygen + 2 Plastoquinol-9 → 2 H2O, water + 2 Plastoquinone-9  (chloroplast)
   Genes: ATws_4_4G29500

2. Alternative NAD(P)H-ubiquinone oxidoreductase C1 (NDC1_1_h), EC 1.6.5.9
   NADH + H+, proton + Plastoquinone-9 → Plastoquinol-9 + NAD+  (chloroplast)
   Genes: ATws_4_5G17420

3. Alternative NAD(P)H-ubiquinone oxidoreductase C1 (NDC1_2_h), EC 1.6.5.9
   NADPH + H+, proton + Plastoquinone-9 → NADP+ + Plastoquinol-9  (chloroplast)
   Genes: ATws_4_5G17420